A KEGG organism pathway
Organism: Rhizobium sp. Y9 (Prokaryotes > Bacteria > Alphaproteobacteria > Rhizobium)
The steps and any description are KEGG's general ones. This genome's genes are matched to them by orthology.
Only part of this genome's gene assignments is listed here.

[Reaction sequence 1 (genes listed for only part of it)]
1. UDP-N-acetyl-alpha-D-glucosamine => UDP-3-O-(3-hydroxytetradecanoyl)-N-acetylglucosamine. (3R)-3-Hydroxytetradecanoyl-[acyl-carrier protein] + UDP-N-acetyl-alpha-D-glucosamine <=> Acyl-carrier protein + UDP-3-O-(3-hydroxytetradecanoyl)-N-acetylglucosamine (R04567, EC 2.3.1.129). Catalysed by UDP-N-acetylglucosamine acyltransferase: BLX90_05075.
2. UDP-3-O-(3-hydroxytetradecanoyl)-N-acetylglucosamine => UDP-3-O-(3-hydroxytetradecanoyl)-D-glucosamine. UDP-3-O-(3-hydroxytetradecanoyl)-N-acetylglucosamine + H2O <=> UDP-3-O-(3-hydroxytetradecanoyl)-D-glucosamine + Acetate (R04587, EC 3.5.1.108). Catalysed by UDP-3-O-[3-hydroxymyristoyl] N-acetylglucosamine deacetylase: BLX90_08030.
3. UDP-3-O-(3-hydroxytetradecanoyl)-D-glucosamine => UDP-2,3-bis(3-hydroxytetradecanoyl)glucosamine. UDP-3-O-(3-hydroxytetradecanoyl)-D-glucosamine + (3R)-3-Hydroxytetradecanoyl-[acyl-carrier protein] <=> UDP-2,3-bis(3-hydroxytetradecanoyl)glucosamine + Acyl-carrier protein (R04550, EC 2.3.1.191). Catalysed by UDP-3-O-[3-hydroxymyristoyl] glucosamine N-acyltransferase: BLX90_05065.
4. UDP-2,3-bis(3-hydroxytetradecanoyl)glucosamine => Lipid X. UDP-2,3-bis(3-hydroxytetradecanoyl)glucosamine + H2O <=> UMP + Lipid X (R04549, EC 3.6.1.54). Catalysed by UDP-2,3-diacylglucosamine hydrolase: BLX90_05080.
5. UDP-2,3-bis(3-hydroxytetradecanoyl)glucosamine + Lipid X => Lipid A disaccharide. UDP-2,3-bis(3-hydroxytetradecanoyl)glucosamine + Lipid X <=> UDP + Lipid A disaccharide (R04606, EC 2.4.1.182). Catalysed by lipid-A-disaccharide synthase: BLX90_05085.
6. Lipid A disaccharide => 2,3,2'3'-Tetrakis(3-hydroxytetradecanoyl)-D-glucosaminyl-1,6-beta-D-glucosamine 1,4'-bisphosphate. ATP + Lipid A disaccharide <=> ADP + 2,3,2'3'-Tetrakis(3-hydroxytetradecanoyl)-D-glucosaminyl-1,6-beta-D-glucosamine 1,4'-bisphosphate (R04657, EC 2.7.1.130). Catalysed by tetraacyldisaccharide 4'-kinase: BLX90_01775.
7. 2,3,2'3'-Tetrakis(3-hydroxytetradecanoyl)-D-glucosaminyl-1,6-beta-D-glucosamine 1,4'-bisphosphate => 3-Deoxy-D-manno-octulosonyl-lipid IV(A). 2,3,2'3'-Tetrakis(3-hydroxytetradecanoyl)-D-glucosaminyl-1,6-beta-D-glucosamine 1,4'-bisphosphate + CMP-3-deoxy-D-manno-octulosonate <=> 3-Deoxy-D-manno-octulosonyl-lipid IV(A) + CMP (R04658, EC 2.4.99.12). Catalysed by 3-deoxy-D-manno-octulosonic-acid transferase: BLX90_01765.
8. 3-Deoxy-D-manno-octulosonyl-lipid IV(A) => KDO2-lipid IVA. 3-Deoxy-D-manno-octulosonyl-lipid IV(A) + CMP-3-deoxy-D-manno-octulosonate <=> KDO2-lipid IVA + CMP (R05074, EC 2.4.99.13). Catalysed by 3-deoxy-D-manno-octulosonic-acid transferase: BLX90_01765.
9. KDO2-lipid IVA => Lauroyl-KDO2-lipid IV(A). Dodecanoyl-[acyl-carrier protein] + KDO2-lipid IVA <=> Lauroyl-KDO2-lipid IV(A) + Acyl-carrier protein (R05146, EC 2.3.1.241). Catalysed by Kdo2-lipid IVA lauroyltransferase/acyltransferase: BLX90_05855.
10. Lauroyl-KDO2-lipid IV(A) => KDO2-lipid A. Reaction R05075.

[Further reactions]
- 1-Dephospho-KDO2-lipid A => 1-PEtN-KDO2-lipid A. Phosphatidylethanolamine + 1-Dephospho-KDO2-lipid A <=> Diacylglycerol + 1-PEtN-KDO2-lipid A (R12202, EC 2.7.8.43). Catalysed by lipid A ethanolaminephosphotransferase: BLX90_18805.
- KDO2-lipid A => KDO2-lipid A 1-(2-aminoethyl diphosphate). Phosphatidylethanolamine + KDO2-lipid A <=> Diacylglycerol + KDO2-lipid A 1-(2-aminoethyl diphosphate) (R11555, EC 2.7.8.43). Catalysed by lipid A ethanolaminephosphotransferase: BLX90_18805.
- KDO2-lipid A 1-(2-aminoethyl diphosphate) => KDO2-lipid A 1,4'-bis(2-aminoethyl diphosphate). Phosphatidylethanolamine + KDO2-lipid A 1-(2-aminoethyl diphosphate) <=> Diacylglycerol + KDO2-lipid A 1,4'-bis(2-aminoethyl diphosphate) (R11557, EC 2.7.8.43). Catalysed by lipid A ethanolaminephosphotransferase: BLX90_18805.
- Octadecanoyl-[acyl-carrier protein] + H. pylori KDO2-lipid IVA <=> Stearoyl-KDO2-lipid IVA + Acyl-carrier protein (R12193, EC 2.3.1.-). Catalysed by Kdo2-lipid IVA lauroyltransferase/acyltransferase: BLX90_05855.
- 3-Deoxy-D-manno-octulosonyl-lipid IV(A) + CMP-3-deoxy-D-manno-octulosonate <=> Di[3-deoxy-D-manno-octulosonyl]-lipid IV(A) + CMP (R06285, EC 2.4.99.13). Catalysed by 3-deoxy-D-manno-octulosonic-acid transferase: BLX90_01765.

Name of this pathway: Lipopolysaccharide biosynthesis - Rhizobium sp. Y9
KEGG pathway rhiy00540
Class: Metabolism > Glycan biosynthesis and metabolism
